Reactions with no subsystem in Lactobacillus casei (strain ATCC 334) (part 4 of 4)
Subsystem of Path2Models BMID000000141645, a genome-scale metabolic model of Lactobacillus casei (strain ATCC 334). It holds 520 reactions and 348 genes.

- D-alanine zwitterion + UDP-N-acetylmuramoyl-L-alanyl-γ-D-glutamyl-L-lysyl-D-alanine <=> UDP-N-acetylmuramoyl-L-alanyl-gamma-D-glutamyl-L-lysyl-D-alanyl-D-alanine(3-) + H2O in the intracellular. MNXR35070_i (EC 3.4.17.14), encoded by MetaCyc_GH4S_221_MONOMER.
- H(+) + UDP-N-acetylmuramoyl-L-alanyl-gamma-D-glutamyl-L-lysyl-D-alanyl-D-alanine(3-) + ADP + phosphate <=> ATP + D-alanyl-D-alanine + UDP-N-acetylmuramoyl-L-alanyl-D-gamma-glutamyl-L-lysine(3-) in the intracellular. MNXR26369_i (EC 6.3.2.10), encoded by MetaCyc_GH4S_2560_MONOMER.
- 2 H(+) + 2 a reduced c-type cytochrome + pyruvate <=> 2 ferricytochrome c + (R)-lactate in the intracellular. MNXR61920_i (EC 1.1.2.4), encoded by MetaCyc_GH4S_145_MONOMER or MetaCyc_GH4S_1309_MONOMER.
- (S)-lactate + 2 ferricytochrome c <=> 2 a reduced c-type cytochrome + pyruvate in the intracellular. MNXR61999_i (EC 1.1.2.3), encoded by MetaCyc_GH4S_633_MONOMER or MetaCyc_GH4S_2337_MONOMER or MetaCyc_GH4S_2546_MONOMER.
- pyruvate + N-acetyl-alpha-D-mannosamine <=> N-acetylneuraminate in the intracellular. MNXR61854_i (EC 4.1.3.3), encoded by MetaCyc_GH4S_277_MONOMER.
- an oxidized electron-transfer flavoprotein + 2-methylbutanoyl-CoA <=> a reduced electron-transfer flavoprotein + 2-methylbut-2-enoyl-CoA in the intracellular. MNXR36760_i (EC 1.3.8.5), no gene assigned.
- crotonoyl-CoA(4-) + a reduced electron-transfer flavoprotein <=> an oxidized electron-transfer flavoprotein + butanoyl-CoA in the intracellular. MNXR20180_i (EC 1.3.8.1), no gene assigned.
- acetoacetate + butanoyl-CoA <=> butyrate + acetoacetyl-CoA in the intracellular. MNXR61623_i (EC 2.8.3.9), no gene assigned.
- L-canavanine + fumarate(2-) <=> canavaninosuccinate in the intracellular. MNXR22505_i (EC 4.3.2.1), encoded by MetaCyc_GH4S_2809_MONOMER.
- 2 H(+) + 2 superoxide <=> hydrogen peroxide + dioxygen in the intracellular. superoxide:superoxide oxidoreductase (EC 1.15.1.1), encoded by MetaCyc_GH4S_1847_MONOMER. KEGG R00275.
- 2 Fe(2+) + 2 dioxygen <=> 2 Fe(3+) + 2 superoxide in the intracellular. MNXR22215_i, no gene assigned.
- H(+) + Fe(2+) + hydrogen peroxide <=> Fe(3+) + H2O + hydroxyl in the intracellular. MNXR62621_i, no gene assigned.
- H(+) + 8-oxo-dGTP <=> dGTP(3-) + hydroxyl in the intracellular. MNXR62372_i, no gene assigned.
- H(+) + 8-oxo-GTP <=> GTP + hydroxyl in the intracellular. MNXR62371_i, no gene assigned.
- L-cysteine zwitterion + a [ThiI sulfur-carrier protein]-L-cysteine <=> a [ThiI sulfur-carrier protein]-S-sulfanylcysteine + L-alanine zwitterion in the intracellular. MNXR49832_i (EC 2.8.1.7), encoded by MetaCyc_GH4S_1181_MONOMER or MetaCyc_GH4S_1288_MONOMER.
- a ThiI sulfur-carrier protein + AMP + a thiocarboxy-adenylated-[ThiS-Protein] <=> a [ThiI sulfur-carrier protein]-S-sulfanylcysteine + a carboxy-adenylated-[ThiS sulfur-carrier protein] in the intracellular. MNXR24016_i, no gene assigned.
- L-cysteine zwitterion + an L-cysteine desulfurase <=> L-alanine zwitterion + an [L-cysteine desulfurase]-S-sulfanyl-L-cysteine in the intracellular. MNXR24160_i (EC 2.8.1.7), encoded by MetaCyc_GH4S_1181_MONOMER or MetaCyc_GH4S_1288_MONOMER.
- an L-cysteine desulfurase + S-sulfanyl-[acceptor] <=> an [L-cysteine desulfurase]-S-sulfanyl-L-cysteine + a sulfur acceptor in the intracellular. MNXR49618_i, encoded by MetaCyc_GH4S_1181_MONOMER or MetaCyc_GH4S_1288_MONOMER.
- H(+) + L-cysteine zwitterion + a sulfur acceptor <=> L-alanine zwitterion + S-sulfanyl-[acceptor] in the intracellular. MNXR62633_i (EC 2.8.1.7), encoded by MetaCyc_GH4S_1181_MONOMER or MetaCyc_GH4S_1288_MONOMER.
- H2O + 3-sulfino-L-alanine <=> L-alanine zwitterion + HSO(3)(-) in the intracellular. MNXR24150_i (EC 4.4.1.-), encoded by MetaCyc_GH4S_1181_MONOMER or MetaCyc_GH4S_1288_MONOMER.
- H(+) + HSO(3)(-) <=> HSO(3)(-) in the intracellular. MNXR23192_i, no gene assigned.
- (5-hydroxyindol-3-yl)acetaldehyde + L-cysteine zwitterion <=> 5-hydroxyindole thiazolidine carboxylate + H2O in the intracellular. MNXR21031_i, no gene assigned.
- O-phosphonato-L-homoserine(2-) + L-cysteine zwitterion <=> L-cystathionine dizwitterion + phosphate in the intracellular. MNXR20243_i (EC 2.5.1.-), encoded by MetaCyc_GH4S_599_MONOMER.
- H(+) + a [protein]-N6-(3-O-phospho-D-fructosyl)-L-lysine + ADP <=> a [protein]-N6-D-fructosyl-L-lysine + ATP in the intracellular. MNXR21853_i (EC 2.7.1.171), encoded by MetaCyc_GH4S_2844_MONOMER.
- 2'-deoxynucleoside 5'-phosphate (0) + ADP <=> ATP + deoxyribonucleoside in the intracellular. MNXR36219_i (EC 2.7.1.145), encoded by MetaCyc_GH4S_1204_MONOMER.
- H2O + XXLG xyloglucan oligosaccharide <=> beta-D-galactose + XXXG xyloglucan oligosaccharide in the intracellular. MNXR22116_i (EC 3.2.1.23), encoded by MetaCyc_GH4S_447_MONOMER or MetaCyc_GH4S_1103_MONOMER or MetaCyc_GH4S_1777_MONOMER or MetaCyc_GH4S_2189_MONOMER.
- H2O + alpha-lactose <=> beta-D-glucose + beta-D-galactose in the intracellular. MNXR61892_i (EC 3.2.1.108, 3.2.1.23), encoded by MetaCyc_GH4S_447_MONOMER or MetaCyc_GH4S_1103_MONOMER or MetaCyc_GH4S_1777_MONOMER or MetaCyc_GH4S_2189_MONOMER.
- H2O + 3'-ketolactose <=> beta-D-glucose + 3-keto-beta-D-galactose in the intracellular. 3-Ketolactose galactohydrolase (EC 3.2.1.23), encoded by MetaCyc_GH4S_447_MONOMER or MetaCyc_GH4S_1103_MONOMER or MetaCyc_GH4S_1777_MONOMER or MetaCyc_GH4S_2189_MONOMER. KEGG R04783, R06144.
- beta-D-glucose + alpha-maltotetraose <=> alpha-maltotriose + beta-maltose in the intracellular. MNXR39730_i (EC 2.4.1.25), no gene assigned.
- H2O + alpha-maltotriose <=> beta-maltose + alpha-D-glucose in the intracellular. MNXR39720_i (EC 3.2.1.20), encoded by MetaCyc_GH4S_403_MONOMER or MetaCyc_GH4S_979_MONOMER or MetaCyc_GH4S_2101_MONOMER or MetaCyc_GH4S_2683_MONOMER or MetaCyc_GH4S_2766_MONOMER.
- beta-D-glucose + beta-D-glucose 1-phosphate(2-) <=> beta-maltose + phosphate in the intracellular. MNXR37183_i (EC 2.4.1.8), encoded by MetaCyc_GH4S_981_MONOMER.
- H2O + alpha-maltose <=> 2 alpha-D-glucose in the intracellular. MNXR14493_i (EC 3.2.1.107, 3.2.1.20, 3.2.1.22, 3.2.1.48, 3.2.1.84), encoded by MetaCyc_GH4S_403_MONOMER or MetaCyc_GH4S_979_MONOMER or MetaCyc_GH4S_2101_MONOMER or MetaCyc_GH4S_2683_MONOMER or MetaCyc_GH4S_2766_MONOMER.
- H2O + alpha-D-glucose <=> alpha-D-glucose + alpha-D-glucose in the intracellular. MNXR62020_i (EC 3.2.1.20), encoded by MetaCyc_GH4S_403_MONOMER or MetaCyc_GH4S_979_MONOMER or MetaCyc_GH4S_2101_MONOMER or MetaCyc_GH4S_2683_MONOMER or MetaCyc_GH4S_2766_MONOMER.
- alpha-D-glucose <=> starch in the intracellular. MNXR63373_i (EC 2.4.1.18), encoded by MetaCyc_GH4S_2039_MONOMER.
- alpha-D-glucose <=> glycogen in the intracellular. MNXR61970_i (EC 2.4.1.18), encoded by MetaCyc_GH4S_2039_MONOMER.
- glycogen <=> a glucosylated glycogenin in the intracellular. MNXR22897_i (EC 2.4.1.18), encoded by MetaCyc_GH4S_2039_MONOMER.
- a glucosylated glycogenin + UDP <=> a glucosylated glycogenin + UDP-D-glucose(2-) in the intracellular. MNXR63367_i (EC 2.4.1.11), encoded by MetaCyc_GH4S_2036_MONOMER.
- limit dextrin + alpha-D-glucose 1-phosphate(2-) <=> glycogen + phosphate in the intracellular. MNXR61973_i (EC 2.4.1.1), encoded by MetaCyc_GH4S_944_MONOMER or MetaCyc_GH4S_2035_MONOMER.
- alpha-maltotetraose + alpha-D-glucose 1-phosphate(2-) <=> glycogen + phosphate in the intracellular. MNXR37145_i (EC 2.4.1.1), encoded by MetaCyc_GH4S_944_MONOMER or MetaCyc_GH4S_2035_MONOMER.
- ADP + alpha-D-glucose <=> ADP-D-glucose + alpha-D-glucose in the intracellular. MNXR61972_i (EC 2.4.1.21), encoded by MetaCyc_GH4S_2036_MONOMER.
- phosphate + alpha-D-glucose <=> alpha-D-glucose 1-phosphate(2-) + alpha-D-glucose in the intracellular. MNXR63885_i (EC 2.4.1.1), encoded by MetaCyc_GH4S_944_MONOMER or MetaCyc_GH4S_2035_MONOMER.
- a linear malto-oligosaccharide + phosphate <=> a linear malto-oligosaccharide + alpha-D-glucose 1-phosphate(2-) in the intracellular. MNXR37560_i (EC 2.4.1.1), encoded by MetaCyc_GH4S_944_MONOMER or MetaCyc_GH4S_2035_MONOMER.
- alpha-maltotriose + alpha-D-glucose 1-phosphate(2-) <=> alpha-maltotetraose + phosphate in the intracellular. MNXR39737_i (EC 2.4.1.1), encoded by MetaCyc_GH4S_944_MONOMER or MetaCyc_GH4S_2035_MONOMER.
- H2O + limit dextrin <=> alpha-maltotetraose + a debranched limit dextrin in the intracellular. MNXR63884_i (EC 3.2.1.33), no gene assigned.
- beta-D-glucose + a debranched limit dextrin <=> a limit dextrin with short branches + H2O in the intracellular. MNXR19762_i (EC 3.2.1.33), no gene assigned.
- limit dextrin <=> a limit dextrin with short branches in the intracellular. MNXR63669_i (EC 2.4.1.25), encoded by MetaCyc_GH4S_979_MONOMER.
- alpha-D-glucose 1-phosphate(2-) <=> a debranched limit dextrin + phosphate in the intracellular. MNXR37839_i (EC 2.4.1.1), encoded by MetaCyc_GH4S_944_MONOMER or MetaCyc_GH4S_2035_MONOMER.
- linear maltodextrin + phosphate <=> linear maltodextrin + alpha-D-glucose 1-phosphate(2-) in the intracellular. 1,4-alpha-D-Glucan:orthophosphate alpha-D-glucosyltransferase (EC 2.4.1.1), encoded by MetaCyc_GH4S_944_MONOMER or MetaCyc_GH4S_2035_MONOMER. KEGG R01821, R06050.
- a long-linear glucan + phosphate <=> a long-linear glucan + alpha-D-glucose 1-phosphate(2-) in the intracellular. MNXR37629_i (EC 2.4.1.1), encoded by MetaCyc_GH4S_944_MONOMER or MetaCyc_GH4S_2035_MONOMER.
- beta-D-glucose 1-phosphate(2-) <=> alpha-D-glucose 1-phosphate(2-) in the intracellular. MNXR37313_i, no gene assigned.
- H2O + 6-phosphonato-beta-D-glucosyl-(1->4)-D-glucose(2-) <=> beta-D-glucose + beta-D-glucose 6-phosphate(2-) in the intracellular. MNXR61839_i (EC 3.2.1.86), encoded by MetaCyc_GH4S_447_MONOMER or MetaCyc_GH4S_1103_MONOMER or MetaCyc_GH4S_1777_MONOMER or MetaCyc_GH4S_2189_MONOMER.
- beta-D-glucose + a 1,4-β-D-glucan <=> a 1,4-β-D-glucan in the intracellular. MNXR19791_i (EC 3.2.1.74), encoded by MetaCyc_GH4S_447_MONOMER or MetaCyc_GH4S_1103_MONOMER or MetaCyc_GH4S_1777_MONOMER or MetaCyc_GH4S_2189_MONOMER.
- H2O + (R)-4-hydroxymandelonitrile beta-D-glucoside <=> beta-D-glucose + hydrogen cyanide + 4-hydroxybenzaldehyde in the intracellular. MNXR63102_i (EC 3.2.1.21), encoded by MetaCyc_GH4S_447_MONOMER or MetaCyc_GH4S_1103_MONOMER or MetaCyc_GH4S_1777_MONOMER or MetaCyc_GH4S_2189_MONOMER.
- H2O + cis-beta-D-glucosyl-2-hydroxycinnamate <=> beta-D-glucose + cis-2-coumarate in the intracellular. MNXR23025_i (EC 3.2.1.21), encoded by MetaCyc_GH4S_447_MONOMER or MetaCyc_GH4S_1103_MONOMER or MetaCyc_GH4S_1777_MONOMER or MetaCyc_GH4S_2189_MONOMER.
- H2O + linustatin <=> beta-D-glucose + linamarin in the intracellular. MNXR63103_i (EC 3.2.1.21), encoded by MetaCyc_GH4S_447_MONOMER or MetaCyc_GH4S_1103_MONOMER or MetaCyc_GH4S_1777_MONOMER or MetaCyc_GH4S_2189_MONOMER.
- 2 beta-D-glucose <=> beta-cellobiose + H2O in the intracellular. cellobiose glucohydrolase (EC 3.2.1.108, 3.2.1.21, 3.2.1.74), encoded by MetaCyc_GH4S_447_MONOMER or MetaCyc_GH4S_1103_MONOMER or MetaCyc_GH4S_1777_MONOMER or MetaCyc_GH4S_2189_MONOMER. KEGG R06092.
- H2O + neolinustatin <=> beta-D-glucose + lotaustralin in the intracellular. MNXR63104_i (EC 3.2.1.21), encoded by MetaCyc_GH4S_447_MONOMER or MetaCyc_GH4S_1103_MONOMER or MetaCyc_GH4S_1777_MONOMER or MetaCyc_GH4S_2189_MONOMER.
- beta-D-glucose + a non glucosylated glucose acceptor <=> beta-D-glucoside + H2O in the intracellular. MNXR49061_i (EC 3.2.1.21), encoded by MetaCyc_GH4S_447_MONOMER or MetaCyc_GH4S_1103_MONOMER or MetaCyc_GH4S_1777_MONOMER or MetaCyc_GH4S_2189_MONOMER.
- H2O + beta-melibiose <=> beta-D-glucose + alpha-D-galactose in the intracellular. MNXR20123_i (EC 3.2.1.22), encoded by MetaCyc_GH4S_1035_MONOMER or MetaCyc_GH4S_2078_MONOMER.
- H2O + alpha,alpha-trehalose 6-phosphate(2-) <=> beta-D-glucose + beta-D-glucose 6-phosphate(2-) in the intracellular. MNXR24841_i (EC 3.2.1.93), encoded by MetaCyc_GH4S_405_MONOMER or MetaCyc_GH4S_629_MONOMER.
- H2O + methyl β-D-glucoside 6-phosphate <=> methanol + beta-D-glucose 6-phosphate(2-) in the intracellular. MNXR63976_i (EC 3.2.1.86), encoded by MetaCyc_GH4S_447_MONOMER or MetaCyc_GH4S_1103_MONOMER or MetaCyc_GH4S_1777_MONOMER or MetaCyc_GH4S_2189_MONOMER.
- beta-D-fructofuranose + beta-D-glucose 6-phosphate(2-) <=> sucrose 6(F)-phosphate(2-) + H2O in the intracellular. MNXR19759_i (EC 3.2.1.26), encoded by MetaCyc_GH4S_563_MONOMER or MetaCyc_GH4S_2103_MONOMER.
- stachyose + H2O <=> alpha-D-galactose + raffinose in the intracellular. MNXR21524_i (EC 3.2.1.22), encoded by MetaCyc_GH4S_1035_MONOMER or MetaCyc_GH4S_2078_MONOMER.
- A + alpha-D-galactose <=> H2O + alpha-D-galactoside in the intracellular. MNXR62547_i (EC 3.2.1.22), encoded by MetaCyc_GH4S_1035_MONOMER or MetaCyc_GH4S_2078_MONOMER.
- H2O + raffinose <=> sucrose + alpha-D-galactose in the intracellular. MNXR6513_i (EC 3.2.1.-, 3.2.1.22), encoded by MetaCyc_GH4S_1035_MONOMER or MetaCyc_GH4S_2078_MONOMER.
- beta-D-galactose <=> alpha-D-galactose in the intracellular. MNXR8754_i (EC 5.1.3.3, 5.1.3.-), encoded by MetaCyc_GH4S_667_MONOMER or MetaCyc_GH4S_1790_MONOMER.
- H(+) + alpha-D-galactose 1-phosphate(2-) + ADP <=> ATP + alpha-D-galactose in the intracellular. MNXR20373_i (EC 2.7.1.6), encoded by MetaCyc_GH4S_663_MONOMER.
- H2O + XLXG xyloglucan oligosaccharide <=> beta-D-galactose + XXXG xyloglucan oligosaccharide in the intracellular. MNXR22117_i (EC 3.2.1.23), encoded by MetaCyc_GH4S_447_MONOMER or MetaCyc_GH4S_1103_MONOMER or MetaCyc_GH4S_1777_MONOMER or MetaCyc_GH4S_2189_MONOMER.
- 2 H2O + XLLG xyloglucan oligosaccharide <=> 2 beta-D-galactose + XXXG xyloglucan oligosaccharide in the intracellular. MNXR22118_i (EC 3.2.1.23), encoded by MetaCyc_GH4S_447_MONOMER or MetaCyc_GH4S_1103_MONOMER or MetaCyc_GH4S_1777_MONOMER or MetaCyc_GH4S_2189_MONOMER.
- H2O + a beta-D-galactoside <=> beta-D-galactose + a non galactosylated galactose acceptor in the intracellular. MNXR61701_i (EC 3.2.1.23), encoded by MetaCyc_GH4S_447_MONOMER or MetaCyc_GH4S_1103_MONOMER or MetaCyc_GH4S_1777_MONOMER or MetaCyc_GH4S_2189_MONOMER.
- H2O + a protein-L-tyrosine phosphate <=> a [protein]-L-tyrosine + phosphate in the intracellular. MNXR20666_i (EC 3.1.3.48), encoded by MetaCyc_GH4S_2213_MONOMER or MetaCyc_GH4S_2758_MONOMER or MetaCyc_GH4S_2785_MONOMER.
- an oligosaccharide + a fucose + a fucose sulfate <=> a fucoidan + H2O in the intracellular. MNXR61709_i (EC 3.2.1.44), encoded by MetaCyc_GH4S_1817_MONOMER or MetaCyc_GH4S_2747_MONOMER.
- alpha-L-fucopyranose + fragments of immunoglobuline G glycopeptide <=> an immunoglobulin G glycopeptide + H2O in the intracellular. MNXR61684_i (EC 3.2.1.127), encoded by MetaCyc_GH4S_1817_MONOMER or MetaCyc_GH4S_2747_MONOMER.
- beta-D-ribopyranose <=> beta-D-ribose in the intracellular. D-ribose pyranase (EC 5.-.-.-, 5.4.99.-, 5.5.1.n1), encoded by MetaCyc_GH4S_306_MONOMER. KEGG R08247.
- an insertion sequence element IS30 <=> an insertion sequence IS30 with integrated transposon in the intracellular. MNXR24206_i (EC 2.7.7.-), encoded by MetaCyc_GH4S_2909_MONOMER or MetaCyc_GH4S_2913_MONOMER or MetaCyc_GH4S_2915_MONOMER or MetaCyc_GH4S_2920_MONOMER or MetaCyc_GH4S_237_MONOMER or MetaCyc_GH4S_272_MONOMER or MetaCyc_GH4S_273_MONOMER or MetaCyc_GH4S_333_MONOMER or MetaCyc_GH4S_338_MONOMER or MetaCyc_GH4S_341_MONOMER or MetaCyc_GH4S_342_MONOMER or MetaCyc_GH4S_344_MONOMER or MetaCyc_GH4S_346_MONOMER or MetaCyc_GH4S_360_MONOMER or MetaCyc_GH4S_412_MONOMER or MetaCyc_GH4S_445_MONOMER or MetaCyc_GH4S_481_MONOMER or MetaCyc_GH4S_482_MONOMER or MetaCyc_GH4S_522_MONOMER or MetaCyc_GH4S_523_MONOMER or MetaCyc_GH4S_574_MONOMER or MetaCyc_GH4S_589_MONOMER or MetaCyc_GH4S_590_MONOMER or MetaCyc_GH4S_595_MONOMER or MetaCyc_GH4S_596_MONOMER or MetaCyc_GH4S_608_MONOMER or MetaCyc_GH4S_772_MONOMER or MetaCyc_GH4S_773_MONOMER or MetaCyc_GH4S_856_MONOMER or MetaCyc_GH4S_857_MONOMER or MetaCyc_GH4S_1067_MONOMER or MetaCyc_GH4S_1099_MONOMER or MetaCyc_GH4S_1100_MONOMER or MetaCyc_GH4S_1102_MONOMER or MetaCyc_GH4S_1240_MONOMER or MetaCyc_GH4S_1241_MONOMER or MetaCyc_GH4S_1308_MONOMER or MetaCyc_GH4S_1320_MONOMER or MetaCyc_GH4S_1321_MONOMER or MetaCyc_GH4S_1332_MONOMER or MetaCyc_GH4S_1351_MONOMER or MetaCyc_GH4S_1508_MONOMER or MetaCyc_GH4S_1534_MONOMER or MetaCyc_GH4S_1841_MONOMER or MetaCyc_GH4S_1890_MONOMER or MetaCyc_GH4S_1905_MONOMER or MetaCyc_GH4S_1906_MONOMER or MetaCyc_GH4S_1925_MONOMER or MetaCyc_GH4S_1926_MONOMER or MetaCyc_GH4S_2004_MONOMER or MetaCyc_GH4S_2164_MONOMER or MetaCyc_GH4S_2165_MONOMER or MetaCyc_GH4S_2342_MONOMER or MetaCyc_GH4S_2343_MONOMER or MetaCyc_GH4S_2458_MONOMER or MetaCyc_GH4S_2655_MONOMER.
- a DNA segment <=> a DNA segment in reverse orientation in the intracellular. MNXR24194_i (EC 5.99.1.-), encoded by MetaCyc_GH4S_922_MONOMER or MetaCyc_GH4S_2646_MONOMER.
- H2O + beta-D-Gal-(1->3)-beta-D-GlcNAc-(1->3)-beta-D-Gal-(1->4)-D-Glc <=> beta-D-Galp-(1->3)-D-GlcpNAc + alpha-lactose in the intracellular. MNXR63610_i (EC 3.2.1.140), encoded by MetaCyc_GH4S_291_MONOMER.
- alpha-lactose <=> beta-(1->6)-galactobiose in the intracellular. MNXR63914_i (EC 3.2.1.-), encoded by MetaCyc_GH4S_447_MONOMER or MetaCyc_GH4S_1103_MONOMER or MetaCyc_GH4S_1777_MONOMER or MetaCyc_GH4S_2189_MONOMER.
- 5S rRNA precursor + 2 H2O <=> a mature 5S-rRNA + 2 oligonucleotide in the intracellular. MNXR61658_i (EC 3.1.26.8), encoded by MetaCyc_GH4S_2591_MONOMER.
- an AP(apurinic or apyrimidinic) site created by glycosylic bond cleavage <=> AP site removed from DNA in the intracellular. MNXR19648_i (EC 3.1.21.2), encoded by MetaCyc_GH4S_1522_MONOMER.
- H(+) + N-carbamoylglycine <=> hydantoin + H2O in the intracellular. MNXR10991_i (EC 3.5.2.2), encoded by MetaCyc_GH4S_2086_MONOMER.
- double-stranded DNA <=> a 5'-phosphooligonucleotide in the intracellular. MNXR63859_i (EC 3.1.11.5), encoded by MetaCyc_GH4S_1294_MONOMER or MetaCyc_GH4S_2081_MONOMER.
- H2O + 7H-purine <=> 2 H(+) + 8-hydroxypurine in the intracellular. MNXR23438_i, no gene assigned.
- H2O + 8-hydroxypurine <=> 6,8-dihydroxypurine in the intracellular. MNXR23439_i, no gene assigned.
- H2O + hypoxanthine <=> 6,8-dihydroxypurine in the intracellular. MNXR23436_i, no gene assigned.
- H2O + 6,8-dihydroxypurine <=> 4 H(+) + urate in the intracellular. MNXR63612_i, no gene assigned.
- H2O + phosphatidylglycerophosphate (1-octadecenoyl(9Z), 2-palmitoyl) <=> phosphate + 1-18:1-2-16:0-phosphatidylglycerol in the intracellular. MNXR62919_i (EC 3.1.3.27), encoded by MetaCyc_GH4S_824_MONOMER.
- ADP-D-ribosyl-(dinitrogen reductase) <=> a dinitrogen reductase + ADP-D-ribose in the intracellular. MNXR19817_i (EC 3.2.2.24), encoded by MetaCyc_GH4S_255_MONOMER.
- H2O + a (1→4)-β-D-xylan <=> xylotetraose in the intracellular. MNXR61727_i (EC 3.2.1.8), encoded by MetaCyc_GH4S_1999_MONOMER.
- H2O + xylotetraose <=> beta-D-xylose in the intracellular. MNXR61705_i (EC 3.2.1.37), encoded by MetaCyc_GH4S_699_MONOMER.
- a cis-Δ3-decenoyl-[acp] <=> a trans-Δ2-decenoyl-[acp] in the intracellular. MNXR20037_i (EC 5.3.3.14), no gene assigned.
- H(+) + N-acetyl-D-glucosamine 6-phosphate + ADP <=> N-acetyl-beta-D-glucosamine + ATP in the intracellular. MNXR20567_i (EC 2.7.1.59), encoded by MetaCyc_GH4S_1658_MONOMER.
- H2O + 1,6-anhydro-N-acetyl-beta-muramate + ATP <=> H(+) + N-acetyl-beta-muramate 6-phosphate + ADP in the intracellular. ATP:1,6-anhydro-N-acetylmuramate 6-phosphotransferase (EC 2.7.1.170), no gene assigned. KEGG R09640.
- DNA combined with exogenous DNA to form a recombinational junction <=> resolution of recombinational junction formation of two intact strands in the intracellular. MNXR19655_i (EC 3.1.22.4), encoded by MetaCyc_GH4S_768_MONOMER.
- (S)-4,5-dihydroxypentane-2,3-dione <=> (2S,4S)-2-methyl-2,4-dihydroxydihydrofuran-3-one in the intracellular. MNXR20792_i, no gene assigned.
- H2O + (2S,4S)-2-methyl-2,4-dihydroxydihydrofuran-3-one <=> (2S,4S)-2-methyl-2,3,3,4-tetrahydroxytetrahydrofuran in the intracellular. MNXR20794_i, no gene assigned.
- H(+) + 3-isopropenyl-6-oxoheptanoate <=> 7-hydroxy-4-isopropenyl-7-methyloxepan-2-one in the intracellular. MNXR24096_i (EC 1.14.13.105), no gene assigned.
- (S)-4,5-dihydroxypentane-2,3-dione <=> (2R,4S)-2-methyl-2,4-dihydroxydihydrofuran-3-one in the intracellular. MNXR62124_i, no gene assigned.
- H2O + (2R,4S)-2-methyl-2,4-dihydroxydihydrofuran-3-one <=> (2R,4S)-2-methyltetrahydrofuran-2,3,3,4-tetrol in the intracellular. MNXR62125_i, no gene assigned.
- an AP(apurinic or apyrimidinic) site created by glycosylic bond cleavage <=> a damaged DNA (purine or pyrimidine) in the intracellular. MNXR24139_i (EC 3.2.2.23), encoded by MetaCyc_GH4S_1707_MONOMER.
- 2-acylglycerol <=> a monoacylglycerol in the intracellular. MNXR63184_i, no gene assigned.
- (6R)-5,10-methenyltetrahydrofolate + ADP + phosphate <=> (6S)-5-formyltetrahydrofolate(2-) + ATP in the intracellular. MNXR2316_i (EC 6.3.3.2), encoded by MetaCyc_GH4S_735_MONOMER.
- cleaved repressor LexA <=> repressor LexA in the intracellular. MNXR19906_i (EC 3.4.21.88), encoded by MetaCyc_GH4S_729_MONOMER.
- ATP + protein polypeptide chain <=> a phosphoprotein + ADP in the intracellular. ATP:protein phosphotransferase (EC 2.7.1.13, 2.7.11.1, 2.7.11.10, 2.7.11.11, 2.7.11.12, 2.7.11.13, 2.7.11.17, 2.7.11.21, 2.7.11.22, 2.7.11.24, 2.7.11.25, 2.7.11.30, 2.7.11.8, 2.7.11.9, 2.7.12.1, 2.7.12.2), encoded by MetaCyc_GH4S_944_MONOMER or MetaCyc_GH4S_1621_MONOMER. KEGG R00162.
- ADP + single-stranded DNA + phosphate <=> a supercoiled duplex DNA + ATP in the intracellular. MNXR63871_i, encoded by MetaCyc_GH4S_117_MONOMER or MetaCyc_GH4S_1614_MONOMER.
- GlcNAc-1,6-anhMurNAc-L-Ala-γ-D-Glu-DAP-D-Ala + H2O <=> N-acetyl-β-D-glucosamine(anhydrous)-N-acetylmuramate + L-alanyl-gamma-D-glutamyl-meso-diaminopimelate-D-alanine in the intracellular. MNXR24228_i (EC 3.5.1.28), encoded by MetaCyc_GH4S_1535_MONOMER.
- single-stranded DNA <=> a short RNA Segment in the intracellular. MNXR63873_i (EC 2.7.7.-), encoded by MetaCyc_GH4S_1501_MONOMER.
- an epoxyqueuosine34 in tRNA <=> queuosine at position 34 of a tRNA in the intracellular. MNXR49556_i, encoded by MetaCyc_GH4S_2214_MONOMER.
- H2O + N-substituted aminoacyl-tRNA <=> an N-substituted amino acid + polynucleotide in the intracellular. MNXR61873_i (EC 3.1.1.29), encoded by MetaCyc_GH4S_2545_MONOMER.
- polynucleotide <=> tRNA containing 5,6-dihydrouridine in the intracellular. MNXR63853_i, encoded by MetaCyc_GH4S_2530_MONOMER.
- H2O + Asn-tRNA(Asn) <=> 2 H(+) + L-asparagine zwitterion + tRNA(Asn) in the intracellular. MNXR62606_i (EC 3.1.1.29), encoded by MetaCyc_GH4S_2545_MONOMER.
- a tRNA pseudouridine38-40 <=> a tRNA uridine38-40 in the intracellular. MNXR48354_i (EC 5.4.99.12), encoded by MetaCyc_GH4S_1569_MONOMER or MetaCyc_GH4S_2468_MONOMER.
- ATP + double-stranded DNA <=> a negatively supercoiled DNA + ADP + phosphate in the intracellular. MNXR61838_i (EC 5.99.1.3), encoded by MetaCyc_GH4S_5_MONOMER or MetaCyc_GH4S_6_MONOMER.
- a negatively supercoiled DNA <=> a relaxed DNA in the intracellular. MNXR20040_i (EC 5.99.1.2), encoded by MetaCyc_GH4S_1407_MONOMER or MetaCyc_GH4S_1408_MONOMER or MetaCyc_GH4S_1400_MONOMER.
- H2O + xyloglucan <=> a xyloglucan cellotetraose in the intracellular. MNXR49579_i (EC 3.2.1.-), no gene assigned.
- 2 H(+) + Polysaccharide + ferulate <=> feruloyl-polysaccharide + H2O in the intracellular. 4-hydroxy-3-methoxycinnamoyl-sugar hydrolase (EC 3.1.1.73), no gene assigned. KEGG R07292.
- ATP + cob(I)yrinate a,c-diamide <=> adenosylcob(III)yrinate a,c-diamide + triphosphate(4-) in the intracellular. MNXR62102_i (EC 2.5.1.17), encoded by MetaCyc_GH4S_2282_MONOMER.
- peptidylproline (ω = 180) <=> peptidylproline (ω = 0) in the intracellular. MNXR49336_i (EC 5.2.1.8), encoded by MetaCyc_GH4S_826_MONOMER or MetaCyc_GH4S_2269_MONOMER.
- CMP + H2O <=> cytidine + phosphate in the intracellular. RXN-14026, encoded by MetaCyc_GH4S_818_MONOMER or MetaCyc_GH4S_1359_MONOMER.
- H(+) + ADP + D-tagatofuranose 6-phosphate(2-) <=> ATP + keto-D-tagatose in the intracellular. MNXR38077_i (EC 2.7.1.101), encoded by MetaCyc_GH4S_676_MONOMER or MetaCyc_GH4S_1347_MONOMER.
- glycine + L-tyrosine zwitterion + L-aspartate(1-) + L-lysinium(1+) + L-threonine zwitterion + L-isoleucine zwitterion + L-leucine zwitterion + L-valine zwitterion + L-argininium(1+) + L-asparagine zwitterion + glutamate(1-) + L-glutamine zwitterion + L-proline + L-histidine zwitterion + L-alanine zwitterion + L-serine + L-cysteine zwitterion + L-methionine zwitterion + L-phenylalanine + L-tryptophan zwitterion + AMP + GMP(3-) + CMP + UMP(2-) + dAMP + dGMP(2-) + dCMP(2-) + dTMP + glycogen + ATP => ADP + phosphate + biomass in the biomass. BIOMASS_REACTION, no gene assigned.
- polypeptide <=> 2 polypeptide in the intracellular. MNXR19827_i (EC 3.4.11.-, 3.4.11.2, 3.4.21.-), encoded by MetaCyc_GH4S_469_MONOMER or MetaCyc_GH4S_1660_MONOMER.
- H2O + dADP + an oxidized NrdH glutaredoxin-like protein <=> ADP + a reduced NrdH glutaredoxin-like protein in the intracellular. MNXR63987_i (EC 1.17.4.-), no gene assigned.
- H2O + dGDP + an oxidized NrdH glutaredoxin-like protein <=> GDP(2-) + a reduced NrdH glutaredoxin-like protein in the intracellular. MNXR63988_i (EC 1.17.4.-), no gene assigned.
- CDP + an oxidized NrdH glutaredoxin-like protein <=> H2O + dCDP + a reduced NrdH glutaredoxin-like protein in the intracellular. MNXR62119_i (EC 1.17.4.-), no gene assigned.
- UDP + a reduced NrdH glutaredoxin-like protein <=> H2O + dUDP + an oxidized NrdH glutaredoxin-like protein in the intracellular. MNXR63986_i (EC 1.17.4.-), no gene assigned.
- H2O + long chain polyphosphate <=> long chain polyphosphate + phosphate in the intracellular. MNXR20341_i (EC 3.6.1.11), encoded by MetaCyc_GH4S_1413_MONOMER or MetaCyc_GH4S_2612_MONOMER or MetaCyc_GH4S_2614_MONOMER.
- ATP + long chain polyphosphate <=> long chain polyphosphate + ADP in the intracellular. MNXR20651_i (EC 2.7.4.1), encoded by MetaCyc_GH4S_2613_MONOMER.
- a 2-deoxy-D-ribosyl-base + nucleobase <=> a 2-deoxy-D-ribosyl-base + nucleobase in the intracellular. MNXR62052_i (EC 2.4.2.6), encoded by MetaCyc_GH4S_1775_MONOMER or MetaCyc_GH4S_2286_MONOMER.
- H2O + beta-D-fructofuranoside <=> beta-D-fructofuranose + beta-D-fructofuranoside in the intracellular. MNXR63848_i (EC 3.2.1.26), encoded by MetaCyc_GH4S_563_MONOMER.